Pathway: Biosynthesis of secondary metabolites - Pseudomonas putida GB-1 (part 3 of 3)
KEGG pathway ppg01110
Organism: Pseudomonas putida GB-1 (Prokaryotes > Bacteria > other Gammaproteobacteria > Pseudomonas)
Projected from a reference pathway through KEGG orthologs, so not all of it need apply to this organism.

## Further reactions
L-Ornithine <=> L-Proline. L-Ornithine <=> L-Proline + Ammonia (R00671, EC 4.3.1.12). Catalysed by ornithine cyclodeaminase: PputGB1_1891, PputGB1_2392.
sn-Glycerol 3-phosphate <=> Glycerone phosphate. sn-Glycerol 3-phosphate + NAD+ <=> Glycerone phosphate + NADH + H+ (R00842, EC 1.1.1.94). Catalysed by glycerol-3-phosphate dehydrogenase (NAD(P)+): PputGB1_3741.
sn-Glycerol 3-phosphate <=> Glycerone phosphate. sn-Glycerol 3-phosphate + NADP+ <=> Glycerone phosphate + NADPH + H+ (R00844, EC 1.1.1.94). Catalysed by glycerol-3-phosphate dehydrogenase (NAD(P)+): PputGB1_3741.
sn-Glycerol 3-phosphate <=> Glycerone phosphate. sn-Glycerol 3-phosphate + FAD <=> Glycerone phosphate + FADH2 (R00848, EC 1.1.5.3). Catalysed by glycerol-3-phosphate dehydrogenase: PputGB1_4339.
sn-Glycerol 3-phosphate <=> 1-Acyl-sn-glycerol 3-phosphate. sn-Glycerol 3-phosphate + Acyl-CoA <=> 1-Acyl-sn-glycerol 3-phosphate + CoA (R00851, EC 2.3.1.15). Catalysed by glycerol-3-phosphate O-acyltransferase: PputGB1_1126.
sn-Glycerol 3-phosphate <=> 1-Acyl-sn-glycerol 3-phosphate. Acyl phosphate + sn-Glycerol 3-phosphate <=> 1-Acyl-sn-glycerol 3-phosphate + Orthophosphate (R12241, EC 2.3.1.275). Catalysed by acyl phosphate:glycerol-3-phosphate acyltransferase: PputGB1_0422.
D-Ribulose 5-phosphate <=> D-Xylulose 5-phosphate (R01529, EC 5.1.3.1). Catalysed by ribulose-phosphate 3-epimerase: PputGB1_0446.
2-Polyprenyl-6-methoxyphenol <=> 2-Polyprenyl-6-methoxy-1,4-benzoquinone. 2-Polyprenyl-6-methoxyphenol + Oxygen <=> 2-Polyprenyl-6-methoxy-1,4-benzoquinone + H2O (R08773, EC 1.14.13.-). Catalysed by 2-octaprenyl-6-methoxyphenol hydroxylase: PputGB1_5259.
2-Polyprenyl-6-methoxy-1,4-benzoquinone <=> 2-Polyprenyl-3-methyl-6-methoxy-1,4-benzoquinone. 2-Polyprenyl-6-methoxy-1,4-benzoquinone + S-Adenosyl-L-methionine <=> 2-Polyprenyl-3-methyl-6-methoxy-1,4-benzoquinone + S-Adenosyl-L-homocysteine (R08774). Catalysed by demethylmenaquinone methyltransferase / 2-methoxy-6-polyprenyl-1,4-benzoquinol methylase: PputGB1_5061.
2-Polyprenyl-3-methyl-6-methoxy-1,4-benzoquinone <=> 2-Polyprenyl-3-methyl-5-hydroxy-6-methoxy-1,4-benzoquinone. 2-Polyprenyl-3-methyl-6-methoxy-1,4-benzoquinone + Reduced acceptor + Oxygen <=> 2-Polyprenyl-3-methyl-5-hydroxy-6-methoxy-1,4-benzoquinone + Acceptor + H2O (R08775, EC 1.14.13.-). Catalysed by 3-demethoxyubiquinol 3-hydroxylase: PputGB1_0457.
D-Fructose 1,6-bisphosphate <=> Glycerone phosphate + D-Glyceraldehyde 3-phosphate (R01068, EC 4.1.2.13). Catalysed by fructose-bisphosphate aldolase, class II: PputGB1_5009.
D-Glyceraldehyde 3-phosphate <=> Glycerone phosphate (R01015, EC 5.3.1.1). Catalysed by triosephosphate isomerase (TIM): PputGB1_4716.
D-Glyceraldehyde 3-phosphate <=> 3-Phospho-D-glyceroyl phosphate. D-Glyceraldehyde 3-phosphate + Orthophosphate + NAD+ <=> 3-Phospho-D-glyceroyl phosphate + NADH + H+ (R01061, EC 1.2.1.12). Catalysed by glyceraldehyde 3-phosphate dehydrogenase (phosphorylating): PputGB1_1008, PputGB1_1690.
D-Glyceraldehyde 3-phosphate + D-Fructose 6-phosphate <=> D-Erythrose 4-phosphate + D-Xylulose 5-phosphate. D-Fructose 6-phosphate + D-Glyceraldehyde 3-phosphate <=> D-Erythrose 4-phosphate + D-Xylulose 5-phosphate (R01067, EC 2.2.1.1). Catalysed by transketolase: PputGB1_5014.
D-Glyceraldehyde 3-phosphate + Sedoheptulose 7-phosphate <=> D-Xylulose 5-phosphate + D-Ribose 5-phosphate. Sedoheptulose 7-phosphate + D-Glyceraldehyde 3-phosphate <=> D-Ribose 5-phosphate + D-Xylulose 5-phosphate (R01641, EC 2.2.1.1). Catalysed by transketolase: PputGB1_5014.
D-Ribose 5-phosphate <=> 5-Phospho-alpha-D-ribose 1-diphosphate. ATP + D-Ribose 5-phosphate <=> AMP + 5-Phospho-alpha-D-ribose 1-diphosphate (R01049, EC 2.7.6.1). Catalysed by ribose-phosphate pyrophosphokinase: PputGB1_0766.
D-Ribose 5-phosphate <=> D-Ribulose 5-phosphate (R01056, EC 5.3.1.6). Catalysed by ribose 5-phosphate isomerase A: PputGB1_5203.
D-Glyceraldehyde 3-phosphate + Sedoheptulose 7-phosphate <=> D-Erythrose 4-phosphate + D-Fructose 6-phosphate. Sedoheptulose 7-phosphate + D-Glyceraldehyde 3-phosphate <=> D-Erythrose 4-phosphate + D-Fructose 6-phosphate (R08575, EC 2.2.1.2). Catalysed by transaldolase: PputGB1_1709.
D-Fructose 6-phosphate <=> D-Fructose 1,6-bisphosphate. D-Fructose 1,6-bisphosphate + H2O <=> D-Fructose 6-phosphate + Orthophosphate (R00762, EC 3.1.3.11). Catalysed by fructose-1,6-bisphosphatase I: PputGB1_5090.
L-2-Aminoadipate <=> 2-Oxoadipate. L-2-Aminoadipate + 2-Oxoglutarate <=> 2-Oxoadipate + L-Glutamate (R01939, EC 2.6.1.39). Catalysed by 2-aminoadipate transaminase: PputGB1_3278.
2-Oxoadipate <=> Glutaryl-CoA. 2-Oxoadipate + CoA + NAD+ <=> Glutaryl-CoA + CO2 + NADH + H+ (R01933, EC 1.2.1.-). Catalysed by dihydrolipoyl dehydrogenase: PputGB1_3758, PputGB1_3965, PputGB1_5416; 2-oxoglutarate dehydrogenase E2 component (dihydrolipoamide succinyltransferase): PputGB1_3759.
Glutaryl-CoA <=> Crotonoyl-CoA. Glutaryl-CoA + Electron-transferring flavoprotein <=> Crotonoyl-CoA + Reduced electron-transferring flavoprotein + CO2 (R02488, EC 1.3.8.6). Catalysed by glutaryl-CoA dehydrogenase: PputGB1_0175.
Indole <=> L-Tryptophan. L-Serine + Indole <=> L-Tryptophan + H2O (R00674, EC 4.2.1.20). Catalysed by tryptophan synthase alpha chain: PputGB1_0097; tryptophan synthase beta chain: PputGB1_0098.
Shikimate <=> 3-Dehydroshikimate. Shikimate + PQQ <=> 3-Dehydroshikimate + PQQH2 (R02415, EC 1.1.5.8). Catalysed by quinate dehydrogenase (quinone): PputGB1_2352.
Urea <=> Urea-1-carboxylate. ATP + Urea + HCO3- <=> ADP + Orthophosphate + Urea-1-carboxylate (R00774, EC 6.3.4.6). Catalysed by urea/guanidine carboxylase: PputGB1_2861.
L-Arginine <=> L-Citrulline. L-Arginine + H2O <=> L-Citrulline + Ammonia (R00552, EC 3.5.3.6). Catalysed by arginine deiminase: PputGB1_1000.
L-Arginine <=> Agmatine. L-Arginine <=> Agmatine + CO2 (R00566, EC 4.1.1.19). Catalysed by arginine decarboxylase: PputGB1_3712; arginine decarboxylase: PputGB1_0612.
Agmatine <=> Putrescine. Agmatine + H2O <=> Putrescine + Urea (R01157, EC 3.5.3.11). Catalysed by agmatinase: PputGB1_1820, PputGB1_3103.
Agmatine <=> N-Carbamoylputrescine. Agmatine + H2O <=> N-Carbamoylputrescine + Ammonia (R01416, EC 3.5.3.12). Catalysed by agmatine deiminase: PputGB1_0291, PputGB1_4623, PputGB1_4626.
Prephenate <=> 3-(4-Hydroxyphenyl)pyruvate. Prephenate + NAD+ <=> 3-(4-Hydroxyphenyl)pyruvate + CO2 + NADH + H+ (R01728, EC 1.3.1.12). Catalysed by cyclohexadieny/prephenate dehydrogenase / 3-phosphoshikimate 1-carboxyvinyltransferase: PputGB1_1361.
Isocitrate <=> Oxalosuccinate. Isocitrate + NADP+ <=> Oxalosuccinate + NADPH + H+ (R01899, EC 1.1.1.42). Catalysed by isocitrate dehydrogenase: PputGB1_3616, PputGB1_3617.
Oxalosuccinate <=> 2-Oxoglutarate. Oxalosuccinate <=> 2-Oxoglutarate + CO2 (R00268, EC 1.1.1.42). Catalysed by isocitrate dehydrogenase: PputGB1_3616, PputGB1_3617.
(S)-Malate <=> Oxaloacetate. (S)-Malate + Quinone <=> Oxaloacetate + Hydroquinone (R00361, EC 1.1.5.4). Catalysed by malate dehydrogenase (quinone): PputGB1_0792, PputGB1_1661, PputGB1_2851, PputGB1_4141.
(S)-Malate <=> Fumarate. (S)-Malate <=> Fumarate + H2O (R01082, EC 4.2.1.2). Catalysed by fumarate hydratase, class I: PputGB1_4454; fumarate hydratase, class II: PputGB1_0951, PputGB1_1346.
D-Glucose 1-phosphate <=> alpha-D-Glucose 6-phosphate (R00959, EC 5.4.2.2). Catalysed by phosphoglucomutase: PputGB1_2336; phosphomannomutase / phosphoglucomutase: PputGB1_5338.
alpha-D-Glucose 6-phosphate <=> beta-D-Glucose 6-phosphate (R02739, EC 5.1.3.15, 5.3.1.9). Catalysed by glucose-6-phosphate 1-epimerase: PputGB1_5381; glucose-6-phosphate isomerase: PputGB1_4700.
beta-D-Glucose 6-phosphate <=> D-Glucono-1,5-lactone 6-phosphate. beta-D-Glucose 6-phosphate + NADP+ <=> D-Glucono-1,5-lactone 6-phosphate + NADPH + H+ (R02736, EC 1.1.1.363, 1.1.1.49). Catalysed by glucose-6-phosphate 1-dehydrogenase: PputGB1_1020, PputGB1_3646, PputGB1_5400.
D-Glucono-1,5-lactone 6-phosphate <=> 6-Phospho-D-gluconate. D-Glucono-1,5-lactone 6-phosphate + H2O <=> 6-Phospho-D-gluconate (R02035, EC 3.1.1.31). Catalysed by 6-phosphogluconolactonase: PputGB1_1021.
6-Phospho-D-gluconate <=> D-Ribulose 5-phosphate. 6-Phospho-D-gluconate + NADP+ <=> D-Ribulose 5-phosphate + CO2 + NADPH + H+ (R01528, EC 1.1.1.44). Catalysed by 6-phosphogluconate dehydrogenase: PputGB1_3647.
6-Phospho-D-gluconate <=> D-Ribulose 5-phosphate. 6-Phospho-D-gluconate + NAD+ <=> D-Ribulose 5-phosphate + CO2 + NADH + H+ (R10221, EC 1.1.1.343). Catalysed by 6-phosphogluconate dehydrogenase: PputGB1_3647.
beta-D-Glucose 6-phosphate <=> D-Glucono-1,5-lactone 6-phosphate. beta-D-Glucose 6-phosphate + NAD+ <=> D-Glucono-1,5-lactone 6-phosphate + NADH + H+ (R10907, EC 1.1.1.363). Catalysed by glucose-6-phosphate 1-dehydrogenase: PputGB1_1020, PputGB1_3646, PputGB1_5400.
alpha-D-Glucose 6-phosphate <=> beta-D-Fructose 6-phosphate (R02740, EC 5.3.1.9). Catalysed by glucose-6-phosphate isomerase: PputGB1_4700.
alpha-D-Glucose 6-phosphate <=> D-Fructose 6-phosphate (R13199, EC 5.3.1.9). Catalysed by glucose-6-phosphate isomerase: PputGB1_4700.
D-Glucose 1-phosphate <=> D-Glucose 6-phosphate (R08639, EC 5.4.2.2). Catalysed by phosphoglucomutase: PputGB1_2336; phosphomannomutase / phosphoglucomutase: PputGB1_5338.
D-Glucose 6-phosphate <=> D-Glucose. ATP + D-Glucose <=> ADP + D-Glucose 6-phosphate (R00299, EC 2.7.1.2). Catalysed by glucokinase: PputGB1_1010.
D-Gluconic acid <=> 6-Phospho-D-gluconate. ATP + D-Gluconic acid <=> ADP + 6-Phospho-D-gluconate (R01737, EC 2.7.1.12). Catalysed by gluconokinase: PputGB1_2524.
D-Glucose <=> D-Glucono-1,5-lactone. D-Glucose + Ubiquinone <=> D-Glucono-1,5-lactone + Ubiquinol (R06620, EC 1.1.5.2). Catalysed by quinoprotein glucose dehydrogenase: PputGB1_4361.
D-Glucose 6-phosphate <=> D-Fructose 6-phosphate (R00771, EC 5.3.1.9). Catalysed by glucose-6-phosphate isomerase: PputGB1_4700.
1D-myo-Inositol 3-phosphate <=> myo-Inositol. 1D-myo-Inositol 3-phosphate + H2O <=> myo-Inositol + Orthophosphate (R01187, EC 3.1.3.25). Catalysed by myo-inositol-1(or 4)-monophosphatase: PputGB1_0881.
Starch <=> D-Glucose 1-phosphate. Starch + Orthophosphate <=> Amylose + D-Glucose 1-phosphate (R02111, EC 2.4.1.1). Catalysed by glycogen phosphorylase: PputGB1_5091; 4-alpha-glucanotransferase: PputGB1_3651.
Starch <=> Maltose + Dextrin. Starch <=> Dextrin + Maltose (R02112, EC 3.2.1.1). Catalysed by maltose alpha-D-glucosyltransferase / alpha-amylase: PputGB1_3658.
Maltodextrin <=> Maltose. Maltodextrin + H2O <=> Maltose (R11262, EC 3.2.1.1). Catalysed by maltose alpha-D-glucosyltransferase / alpha-amylase: PputGB1_3658.
L-Homoserine <=> O-Succinyl-L-homoserine. Succinyl-CoA + L-Homoserine <=> CoA + O-Succinyl-L-homoserine (R01777, EC 2.3.1.46). Catalysed by homoserine O-acetyltransferase/O-succinyltransferase: PputGB1_5147.
Succinate <=> Succinyl-CoA. ATP + Succinate + CoA <=> ADP + Orthophosphate + Succinyl-CoA (R00405, EC 6.2.1.5). Catalysed by succinyl-CoA synthetase alpha subunit: PputGB1_3756; succinyl-CoA synthetase beta subunit: PputGB1_3757.
Succinate <=> Fumarate. Quinone + Succinate <=> Hydroquinone + Fumarate (R02164, EC 1.3.5.1). Catalysed by succinate dehydrogenase flavoprotein subunit: PputGB1_3762; succinate dehydrogenase iron-sulfur subunit: PputGB1_3761; succinate dehydrogenase cytochrome b subunit: PputGB1_3764; succinate dehydrogenase membrane anchor subunit: PputGB1_3763.
Succinate <=> Succinyl-CoA. Succinyl-CoA + Acetate <=> Acetyl-CoA + Succinate (R10343, EC 2.8.3.18). Catalysed by succinyl-CoA:acetate CoA-transferase: PputGB1_0170.
L-Threonine <=> Glycine. L-Threonine <=> Glycine + Acetaldehyde (R00751, EC 4.1.2.48). Catalysed by threonine aldolase: PputGB1_0344.
L-Threonine <=> 2-Oxobutanoate. L-Threonine <=> 2-Oxobutanoate + Ammonia (R00996, EC 4.3.1.19). Catalysed by threonine dehydratase: PputGB1_2490, PputGB1_5202; L-serine/L-threonine ammonia-lyase: PputGB1_2842.
Links Echinenone and 3'-Hydroxyechinenone. Echinenone + 2 Reduced ferredoxin + H+ + Oxygen <=> 3'-Hydroxyechinenone + 2 Oxidized ferredoxin + H2O (R07561, EC 1.14.15.24). Catalysed by beta-carotene 3-hydroxylase: PputGB1_2647.
Links 3'-Hydroxyechinenone and Adonixanthin. 3'-Hydroxyechinenone + 2 Reduced ferredoxin + H+ + Oxygen <=> Adonixanthin + 2 Oxidized ferredoxin + H2O (R07569, EC 1.14.15.24). Catalysed by beta-carotene 3-hydroxylase: PputGB1_2647.
Echinenone <=> 3-Hydroxyechinenone. Echinenone + 2 Reduced ferredoxin + H+ + Oxygen <=> 3-Hydroxyechinenone + 2 Oxidized ferredoxin + H2O (R07562, EC 1.14.15.24). Catalysed by beta-carotene 3-hydroxylase: PputGB1_2647.
3-Hydroxyechinenone <=> Adonixanthin. 3-Hydroxyechinenone + 2 Reduced ferredoxin + H+ + Oxygen <=> Adonixanthin + 2 Oxidized ferredoxin + H2O (R07570, EC 1.14.15.24). Catalysed by beta-carotene 3-hydroxylase: PputGB1_2647.
Penicillin <=> 6-Aminopenicillanate. Penicillin + H2O <=> Carboxylate + 6-Aminopenicillanate (R02170, EC 3.5.1.11). Catalysed by penicillin G amidase: PputGB1_5217.
Fe-coproporphyrin III <=> Coproporphyrin III. Fe-coproporphyrin III + 2 H+ <=> Coproporphyrin III + Fe2+ (R11329, EC 4.99.1.9). Catalysed by protoporphyrin/coproporphyrin ferrochelatase: PputGB1_0785.
Aminofructose 6-phosphate <=> Iminoerythrose 4-phosphate. Aminofructose 6-phosphate + D-Ribose 5-phosphate <=> Iminoerythrose 4-phosphate + Sedoheptulose 7-phosphate (R06590, EC 2.2.1.1). Catalysed by transketolase: PputGB1_5014.
AMP <=> ADP. ATP + AMP <=> 2 ADP (R00127, EC 2.7.4.3). Catalysed by adenylate kinase: PputGB1_1111.
IMP <=> 1-(5'-Phosphoribosyl)-5-formamido-4-imidazolecarboxamide. IMP + H2O <=> 1-(5'-Phosphoribosyl)-5-formamido-4-imidazolecarboxamide (R01127, EC 3.5.4.10). Catalysed by phosphoribosylaminoimidazolecarboxamide formyltransferase / IMP cyclohydrolase: PputGB1_4875.
IMP <=> Xanthosine 5'-phosphate. IMP + NAD+ + H2O <=> Xanthosine 5'-phosphate + NADH + H+ (R01130, EC 1.1.1.205). Catalysed by IMP dehydrogenase: PputGB1_1029.
Xanthosine 5'-phosphate <=> Xanthine. Xanthosine 5'-phosphate + Diphosphate <=> Xanthine + 5-Phospho-alpha-D-ribose 1-diphosphate (R02142, EC 2.4.2.22, 2.4.2.8). Catalysed by hypoxanthine phosphoribosyltransferase: PputGB1_0788; xanthine phosphoribosyltransferase: PputGB1_5317.
Xanthosine 5'-phosphate <=> Xanthosine. Xanthosine 5'-phosphate + H2O <=> Xanthosine + Orthophosphate (R02719, EC 3.1.3.5). Catalysed by 5'-nucleotidase: PputGB1_2015; 5'/3'-nucleotidase: PputGB1_1174.
Xanthosine <=> Xanthine. Xanthosine + Orthophosphate <=> Xanthine + alpha-D-Ribose 1-phosphate (R02297, EC 2.4.2.1). Catalysed by purine/pyrimidine-nucleoside phosphorylase: PputGB1_3814.
L-Asparagine <=> L-Aspartate. L-Asparagine + H2O <=> L-Aspartate + Ammonia (R00485, EC 3.5.1.1, 3.5.1.38). Catalysed by L-asparaginase: PputGB1_0538, PputGB1_4252; glutamin-(asparagin-)ase: PputGB1_3493.
Sulfate <=> Adenylyl sulfate. ATP + Sulfate <=> Diphosphate + Adenylyl sulfate (R00529, EC 2.7.7.4). Catalysed by bifunctional enzyme CysN/CysC: PputGB1_4545; sulfate adenylyltransferase subunit 2: PputGB1_4546.
L-Asparagine <=> L-Aspartate. ATP + L-Aspartate + L-Glutamine + H2O <=> AMP + Diphosphate + L-Asparagine + L-Glutamate (R00578, EC 6.3.5.4). Catalysed by asparagine synthase (glutamine-hydrolysing): PputGB1_1342.
N-Acetylornithine <=> L-Ornithine. N-Acetylornithine + H2O <=> Acetate + L-Ornithine (R00669, EC 3.5.1.16). Catalysed by acetylornithine deacetylase: PputGB1_2350, PputGB1_5246.
Ethanol <=> Acetaldehyde. Ethanol + NADP+ <=> Acetaldehyde + NADPH + H+ (R00746, EC 1.1.1.2). Catalysed by alcohol dehydrogenase (NADP+): PputGB1_2071.
Ethanol <=> Acetaldehyde. Ethanol + NAD+ <=> Acetaldehyde + NADH + H+ (R00754, EC 1.1.1.1). Catalysed by S-(hydroxymethyl)glutathione dehydrogenase / alcohol dehydrogenase: PputGB1_1170; alcohol dehydrogenase, propanol-preferring: PputGB1_3554.
5-Phosphoribosylamine <=> 5-Phospho-alpha-D-ribose 1-diphosphate. 5-Phosphoribosylamine + Diphosphate + L-Glutamate <=> L-Glutamine + 5-Phospho-alpha-D-ribose 1-diphosphate + H2O (R01072, EC 2.4.2.14). Catalysed by amidophosphoribosyltransferase: PputGB1_1534.
L-Leucine <=> 4-Methyl-2-oxopentanoate. L-Leucine + H2O + NAD+ <=> 4-Methyl-2-oxopentanoate + Ammonia + NADH + H+ (R01088, EC 1.4.1.9). Catalysed by leucine dehydrogenase: PputGB1_4601.
L-Leucine <=> 4-Methyl-2-oxopentanoate. L-Leucine + 2-Oxoglutarate <=> 4-Methyl-2-oxopentanoate + L-Glutamate (R01090, EC 2.6.1.42). Catalysed by branched-chain amino acid aminotransferase: PputGB1_2417.
Butanoyl-CoA <=> Crotonoyl-CoA. Butanoyl-CoA + NAD+ <=> Crotonoyl-CoA + NADH + H+ (R01171, EC 1.3.1.44). Catalysed by enoyl-[acyl-carrier protein] reductase / trans-2-enoyl-CoA reductase (NAD+): PputGB1_4621.
Butanoyl-CoA <=> Crotonoyl-CoA. Butanoyl-CoA + FAD <=> FADH2 + Crotonoyl-CoA (R01175, EC 1.3.8.1, 1.3.8.7). Catalysed by butyryl-CoA dehydrogenase: PputGB1_1842; acyl-CoA dehydrogenase: PputGB1_2082, PputGB1_2181.
alpha-D-Glucose <=> beta-D-Glucose (R01602, EC 5.1.3.3). Catalysed by aldose 1-epimerase: PputGB1_4246.
beta-D-Glucose <=> beta-D-Glucose 6-phosphate. ATP + beta-D-Glucose <=> ADP + beta-D-Glucose 6-phosphate (R01600, EC 2.7.1.2). Catalysed by glucokinase: PputGB1_1010.
Apo-[acyl-carrier protein] <=> Acyl-carrier protein. CoA + Apo-[acyl-carrier protein] <=> Adenosine 3',5'-bisphosphate + Acyl-carrier protein (R01625, EC 2.7.8.7). Catalysed by enterobactin synthetase component D / holo-[acyl-carrier protein] synthase: PputGB1_4233.
alpha-D-Glucose <=> alpha-D-Glucose 6-phosphate. ATP + alpha-D-Glucose <=> ADP + alpha-D-Glucose 6-phosphate (R01786, EC 2.7.1.2). Catalysed by glucokinase: PputGB1_1010.
(S)-3-Hydroxybutanoyl-CoA <=> Acetoacetyl-CoA. (S)-3-Hydroxybutanoyl-CoA + NAD+ <=> Acetoacetyl-CoA + NADH + H+ (R01975, EC 1.1.1.35). Catalysed by 3-hydroxyacyl-CoA dehydrogenase / enoyl-CoA hydratase / 3-hydroxybutyryl-CoA epimerase / enoyl-CoA isomerase: PputGB1_1676.
N-Acetylornithine <=> N-Acetyl-L-glutamate 5-semialdehyde. N-Acetylornithine + 2-Oxoglutarate <=> N-Acetyl-L-glutamate 5-semialdehyde + L-Glutamate (R02283, EC 2.6.1.11). Catalysed by acetylornithine/N-succinyldiaminopimelate aminotransferase: PputGB1_0402.
Prunasin <=> Mandelonitrile. Prunasin + H2O <=> Mandelonitrile + D-Glucose (R02558, EC 3.2.1.21). Catalysed by beta-glucosidase: PputGB1_4408.
(R,R)-Butane-2,3-diol <=> (R)-Acetoin. (R,R)-Butane-2,3-diol + NAD+ <=> (R)-Acetoin + NADH + H+ (R02946, EC 1.1.1.4). Catalysed by (R,R)-butanediol dehydrogenase / meso-butanediol dehydrogenase / diacetyl reductase: PputGB1_0597.
Prunasin <=> Amygdalin. Prunasin + D-Glucose <=> Amygdalin + H2O (R02985, EC 3.2.1.21). Catalysed by beta-glucosidase: PputGB1_4408.
(S)-3-Hydroxybutanoyl-CoA <=> Crotonoyl-CoA. (S)-3-Hydroxybutanoyl-CoA <=> Crotonoyl-CoA + H2O (R03026, EC 4.2.1.17). Catalysed by enoyl-CoA hydratase: PputGB1_1843, PputGB1_2612; 3-hydroxyacyl-CoA dehydrogenase / enoyl-CoA hydratase / 3-hydroxybutyryl-CoA epimerase / enoyl-CoA isomerase: PputGB1_1676.
(S)-2-Methylbutanoyl-CoA <=> 2-Methylbut-2-enoyl-CoA. (S)-2-Methylbutanoyl-CoA + Acceptor <=> 2-Methylbut-2-enoyl-CoA + Reduced acceptor (R03172, EC 1.3.8.1, 1.3.8.7). Catalysed by butyryl-CoA dehydrogenase: PputGB1_1842; acyl-CoA dehydrogenase: PputGB1_2082, PputGB1_2181.
Links (S)-2-Methylbutanoyl-CoA and CoA. (S)-2-Methylbutanoyl-CoA + Enzyme N6-(dihydrolipoyl)lysine <=> CoA + [Dihydrolipoyllysine-residue (2-methylpropanoyl)transferase] S-(2-methylbutanoyl)dihydrolipoyllysine (R03174, EC 2.3.1.168). Catalysed by 2-oxoisovalerate dehydrogenase E2 component (dihydrolipoyl transacylase): PputGB1_3964.
5-Phosphoribosylamine <=> 5'-Phosphoribosylglycinamide. ATP + 5-Phosphoribosylamine + Glycine <=> ADP + Orthophosphate + 5'-Phosphoribosylglycinamide (R04144, EC 6.3.4.13). Catalysed by phosphoribosylamine---glycine ligase: PputGB1_4876.
5'-Phosphoribosylglycinamide <=> 5'-Phosphoribosyl-N-formylglycinamide. 10-Formyltetrahydrofolate + 5'-Phosphoribosylglycinamide <=> Tetrahydrofolate + 5'-Phosphoribosyl-N-formylglycinamide (R04325, EC 2.1.2.2). Catalysed by phosphoribosylglycinamide formyltransferase 1: PputGB1_1262.
5'-Phosphoribosyl-N-formylglycinamide <=> 2-(Formamido)-N1-(5'-phosphoribosyl)acetamidine. ATP + 5'-Phosphoribosyl-N-formylglycinamide + L-Glutamine + H2O <=> ADP + Orthophosphate + 2-(Formamido)-N1-(5'-phosphoribosyl)acetamidine + L-Glutamate (R04463, EC 6.3.5.3). Catalysed by phosphoribosylformylglycinamidine synthase: PputGB1_1034.
2-(Formamido)-N1-(5'-phosphoribosyl)acetamidine <=> Aminoimidazole ribotide. ATP + 2-(Formamido)-N1-(5'-phosphoribosyl)acetamidine <=> ADP + Orthophosphate + Aminoimidazole ribotide (R04208, EC 6.3.3.1). Catalysed by phosphoribosylformylglycinamidine cyclo-ligase: PputGB1_1263.
Aminoimidazole ribotide <=> 5-Carboxyamino-1-(5-phospho-D-ribosyl)imidazole. ATP + Aminoimidazole ribotide + HCO3- <=> ADP + Orthophosphate + 5-Carboxyamino-1-(5-phospho-D-ribosyl)imidazole (R07404, EC 6.3.4.18). Catalysed by 5-(carboxyamino)imidazole ribonucleotide synthase: PputGB1_5384.
5-Carboxyamino-1-(5-phospho-D-ribosyl)imidazole <=> 1-(5-Phospho-D-ribosyl)-5-amino-4-imidazolecarboxylate (R07405, EC 5.4.99.18). Catalysed by 5-(carboxyamino)imidazole ribonucleotide mutase: PputGB1_5385.
1-(5-Phospho-D-ribosyl)-5-amino-4-imidazolecarboxylate <=> 1-(5'-Phosphoribosyl)-5-amino-4-(N-succinocarboxamide)-imidazole. ATP + 1-(5-Phospho-D-ribosyl)-5-amino-4-imidazolecarboxylate + L-Aspartate <=> ADP + Orthophosphate + 1-(5'-Phosphoribosyl)-5-amino-4-(N-succinocarboxamide)-imidazole (R04591, EC 6.3.2.6). Catalysed by phosphoribosylaminoimidazole-succinocarboxamide synthase: PputGB1_4178.
1-(5'-Phosphoribosyl)-5-amino-4-(N-succinocarboxamide)-imidazole <=> 1-(5'-Phosphoribosyl)-5-amino-4-imidazolecarboxamide. 1-(5'-Phosphoribosyl)-5-amino-4-(N-succinocarboxamide)-imidazole <=> Fumarate + 1-(5'-Phosphoribosyl)-5-amino-4-imidazolecarboxamide (R04559, EC 4.3.2.2). Catalysed by adenylosuccinate lyase: PputGB1_3621.
1-(5'-Phosphoribosyl)-5-amino-4-imidazolecarboxamide <=> 1-(5'-Phosphoribosyl)-5-formamido-4-imidazolecarboxamide. 10-Formyltetrahydrofolate + 1-(5'-Phosphoribosyl)-5-amino-4-imidazolecarboxamide <=> Tetrahydrofolate + 1-(5'-Phosphoribosyl)-5-formamido-4-imidazolecarboxamide (R04560, EC 2.1.2.3). Catalysed by phosphoribosylaminoimidazolecarboxamide formyltransferase / IMP cyclohydrolase: PputGB1_4875.
5'-Phosphoribosylglycinamide <=> 5'-Phosphoribosyl-N-formylglycinamide. Formate + ATP + 5'-Phosphoribosylglycinamide <=> ADP + Orthophosphate + 5'-Phosphoribosyl-N-formylglycinamide (R06974, EC 6.3.1.21). Catalysed by phosphoribosylglycinamide formyltransferase 2: PputGB1_1062.
(2S,3S)-3-Hydroxy-2-methylbutanoyl-CoA <=> 2-Methylacetoacetyl-CoA. (2S,3S)-3-Hydroxy-2-methylbutanoyl-CoA + NAD+ <=> 2-Methylacetoacetyl-CoA + NADH + H+ (R04203, EC 1.1.1.35). Catalysed by 3-hydroxyacyl-CoA dehydrogenase / enoyl-CoA hydratase / 3-hydroxybutyryl-CoA epimerase / enoyl-CoA isomerase: PputGB1_1676.
(2S,3S)-3-Hydroxy-2-methylbutanoyl-CoA <=> 2-Methylbut-2-enoyl-CoA. (2S,3S)-3-Hydroxy-2-methylbutanoyl-CoA <=> 2-Methylbut-2-enoyl-CoA + H2O (R04204, EC 4.2.1.17). Catalysed by enoyl-CoA hydratase: PputGB1_1843, PputGB1_2612; 3-hydroxyacyl-CoA dehydrogenase / enoyl-CoA hydratase / 3-hydroxybutyryl-CoA epimerase / enoyl-CoA isomerase: PputGB1_1676.
2-Octaprenyl-6-methoxy-1,4-benzoquinone <=> 2-Octaprenyl-3-methyl-6-methoxy-1,4-benzoquinone. 2-Octaprenyl-6-methoxy-1,4-benzoquinone + S-Adenosyl-L-methionine <=> 2-Octaprenyl-3-methyl-6-methoxy-1,4-benzoquinone + S-Adenosyl-L-homocysteine (R04990). Catalysed by demethylmenaquinone methyltransferase / 2-methoxy-6-polyprenyl-1,4-benzoquinol methylase: PputGB1_5061.
Ethanol <=> Acetaldehyde. Ethanol + 2 Ferricytochrome c <=> 2 Ferrocytochrome c + Acetaldehyde + 2 H+ (R05198, EC 1.1.2.8). Catalysed by alcohol dehydrogenase (cytochrome c): PputGB1_3124, PputGB1_3129.
2-Octaprenyl-3-methyl-5-hydroxy-6-methoxy-1,4-benzoquinone <=> Ubiquinone-8. 2-Octaprenyl-3-methyl-5-hydroxy-6-methoxy-1,4-benzoquinone + S-Adenosyl-L-methionine <=> Ubiquinone-8 + S-Adenosyl-L-homocysteine (R05614, EC 2.1.1.64). Catalysed by 2-polyprenyl-6-hydroxyphenyl methylase / 3-demethylubiquinone-9 3-methyltransferase: PputGB1_1356.
Ethanol <=> Acetaldehyde. Ethanol + Ubiquinone <=> Acetaldehyde + Ubiquinol (R09479, EC 1.1.5.5). Catalysed by alcohol dehydrogenase (quinone), cytochrome c subunit: PputGB1_2294, PputGB1_2563.
meso-2,3-Butanediol <=> (S)-Acetoin. meso-2,3-Butanediol + NAD+ <=> (S)-Acetoin + NADH + H+ (R10504, EC 1.1.1.-). Catalysed by (R,R)-butanediol dehydrogenase / meso-butanediol dehydrogenase / diacetyl reductase: PputGB1_0597.
UDP-glucose <=> D-Glucose 1-phosphate. UTP + D-Glucose 1-phosphate <=> Diphosphate + UDP-glucose (R00289, EC 2.7.7.9). Catalysed by UTP--glucose-1-phosphate uridylyltransferase: PputGB1_3536.
(S)-3-Methyl-2-oxopentanoic acid + Enzyme N6-(lipoyl)lysine <=> [Dihydrolipoyllysine-residue (2-methylpropanoyl)transferase] S-(2-methylbutanoyl)dihydrolipoyllysine + CO2 (R04225, EC 1.2.4.4). Catalysed by 2-oxoisovalerate dehydrogenase E1 component subunit alpha: PputGB1_3962; 2-oxoisovalerate dehydrogenase E1 component subunit beta: PputGB1_3963.
Enzyme N6-(dihydrolipoyl)lysine + NAD+ <=> Enzyme N6-(lipoyl)lysine + NADH + H+ (R07618, EC 1.8.1.4). Catalysed by dihydrolipoyl dehydrogenase: PputGB1_3758, PputGB1_3965, PputGB1_5416.

## Other genes on the map
PputGB1_0429: Rhodanese domain protein [K02439; EC 2.8.1.1]
PputGB1_1488: fatty acid/phospholipid synthesis protein PlsX [K03621; EC 2.3.1.274]
PputGB1_2120: L-ornithine N5-oxygenase PvdA [K10531; EC 1.14.13.195, 1.14.13.196]
PputGB1_4624: N-carbamoylputrescine amidase [K12251; EC 3.5.1.53]

## Modules complete in this genome
Valine/isoleucine biosynthesis, pyruvate => valine / 2-oxobutanoate => isoleucine (M00019)
Cysteine biosynthesis, serine => cysteine (M00021)
Shikimate pathway, phosphoenolpyruvate + erythrose-4P => chorismate (M00022)
Tryptophan biosynthesis, chorismate => tryptophan (M00023)
Phenylalanine biosynthesis, chorismate => phenylpyruvate => phenylalanine (M00024)
Riboflavin biosynthesis, plants and bacteria, GTP => riboflavin/FMN/FAD (M00125)
Histidine biosynthesis, PRPP => histidine (M00026)
Tyrosine biosynthesis, chorismate => arogenate => tyrosine (M00040)
Glyoxylate cycle (M00012)
Ubiquinone biosynthesis, prokaryotes, chorismate (+ polyprenyl-PP) => ubiquinol (M00117)
Threonine biosynthesis, aspartate => homoserine => threonine (M00018)
Heme biosynthesis, plants and bacteria, glutamate => heme (M00121)
Leucine biosynthesis, 2-oxoisovalerate => 2-oxoisocaproate (M00432)
Siroheme biosynthesis, glutamyl-tRNA => siroheme (M00846)
dTDP-L-Rha biosynthesis, Glc-1P => dTDP-L-Rha (M00793)

## Related pathways
Glycolysis / Gluconeogenesis; Citrate cycle (TCA cycle); Pentose phosphate pathway; Ascorbate and aldarate metabolism; Ubiquinone and other terpenoid-quinone biosynthesis; Arginine biosynthesis; Purine metabolism; Alanine, aspartate and glutamate metabolism; Glycine, serine and threonine metabolism; Monobactam biosynthesis; Cysteine and methionine metabolism; Valine, leucine and isoleucine degradation; Valine, leucine and isoleucine biosynthesis; Lysine biosynthesis; Carbapenem biosynthesis; Histidine metabolism; Tryptophan metabolism; Phenylalanine, tyrosine and tryptophan biosynthesis; Novobiocin biosynthesis; Phosphonate and phosphinate metabolism; Cyanoamino acid metabolism; Starch and sucrose metabolism; Streptomycin biosynthesis; Polyketide sugar unit biosynthesis; Acarbose and validamycin biosynthesis; Glycerophospholipid metabolism; alpha-Linolenic acid metabolism; Glyoxylate and dicarboxylate metabolism; Butanoate metabolism; Riboflavin metabolism; Pantothenate and CoA biosynthesis; Porphyrin metabolism; Terpenoid backbone biosynthesis; Carotenoid biosynthesis; Biosynthesis of various plant secondary metabolites
